A KEGG organism pathway
Organism: Corynebacterium durum (Prokaryotes > Bacteria > Actinomycetota > Corynebacterium) (part 5 of 5)
Derived from the reference map by orthology, which does not show that the pathway is active here.

[Further reactions]
  UDP-N-acetylmuramoyl-L-alanyl-gamma-D-glutamyl-meso-2,6-diaminopimelate <=> UDP-N-acetylmuramoyl-L-alanyl-D-glutamyl-6-carboxy-L-lysyl-D-alanyl-D-alanine. ATP + UDP-N-acetylmuramoyl-L-alanyl-gamma-D-glutamyl-meso-2,6-diaminopimelate + D-Alanyl-D-alanine <=> ADP + Orthophosphate + UDP-N-acetylmuramoyl-L-alanyl-D-glutamyl-6-carboxy-L-lysyl-D-alanyl-D-alanine (R04617, EC 6.3.2.10). Catalysed by UDP-N-acetylmuramoyl-tripeptide--D-alanyl-D-alanine ligase: murF (CDUR_09070).
  UDP-N-acetylmuramoyl-L-alanyl-D-glutamyl-6-carboxy-L-lysyl-D-alanyl-D-alanine <=> Undecaprenyl-diphospho-N-acetylmuramoyl-L-alanyl-D-glutamyl-meso-2,6-diaminopimeloyl-D-alanyl-D-alanine. UDP-N-acetylmuramoyl-L-alanyl-D-glutamyl-6-carboxy-L-lysyl-D-alanyl-D-alanine + di-trans,poly-cis-Undecaprenyl phosphate <=> UMP + Undecaprenyl-diphospho-N-acetylmuramoyl-L-alanyl-D-glutamyl-meso-2,6-diaminopimeloyl-D-alanyl-D-alanine (R05630, EC 2.7.8.13). Catalysed by phospho-N-acetylmuramoyl-pentapeptide-transferase: mraY (CDUR_09065).
  Undecaprenyl-diphospho-N-acetylmuramoyl-L-alanyl-D-glutamyl-meso-2,6-diaminopimeloyl-D-alanyl-D-alanine <=> Undecaprenyl-diphospho-N-acetylmuramoyl-(N-acetylglucosamine)-L-alanyl-D-glutamyl-meso-2,6-diaminopimeloyl-D-alanyl-D-alanine. Undecaprenyl-diphospho-N-acetylmuramoyl-L-alanyl-D-glutamyl-meso-2,6-diaminopimeloyl-D-alanyl-D-alanine + UDP-N-acetyl-alpha-D-glucosamine <=> Undecaprenyl-diphospho-N-acetylmuramoyl-(N-acetylglucosamine)-L-alanyl-D-glutamyl-meso-2,6-diaminopimeloyl-D-alanyl-D-alanine + UDP (R05032, EC 2.4.1.227). Catalysed by UDP-N-acetylglucosamine--N-acetylmuramyl-(pentapeptide) pyrophosphoryl-undecaprenol N-acetylglucosamine transferase: murG2 (CDUR_09050).
  Sucrose <=> D-Glucose + D-Fructose. Sucrose + H2O <=> D-Fructose + D-Glucose (R00801, EC 3.2.1.26). Catalysed by beta-fructofuranosidase: scrB1 (CDUR_04880), scrB2 (CDUR_04890).
  UDP-glucose <=> alpha,alpha'-Trehalose 6-phosphate. UDP-glucose + alpha-D-Glucose 6-phosphate <=> UDP + alpha,alpha'-Trehalose 6-phosphate (R02737, EC 2.4.1.15). Catalysed by trehalose 6-phosphate synthase: otsA (CDUR_11710).
  alpha,alpha'-Trehalose 6-phosphate <=> alpha,alpha-Trehalose. alpha,alpha'-Trehalose 6-phosphate + H2O <=> alpha,alpha-Trehalose + Orthophosphate (R02778, EC 3.1.3.12). Catalysed by trehalose 6-phosphate phosphatase: otsB (CDUR_11720).
  L-Xylulose <=> L-Xylulose 1-phosphate. ATP + L-Xylulose <=> ADP + L-Xylulose 1-phosphate (R01902, EC 2.7.1.5). Catalysed by rhamnulokinase: rhaB1 (CDUR_02170), rhaB2 (CDUR_03940).
  L-Xylulose 1-phosphate <=> Glycolaldehyde. L-Xylulose 1-phosphate <=> Glycerone phosphate + Glycolaldehyde (R01785, EC 4.1.2.19). Catalysed by rhamnulose-1-phosphate aldolase: rhaD (CDUR_03935).
  O-Succinyl-L-homoserine <=> 2-Oxobutanoate. O-Succinyl-L-homoserine + H2O <=> 2-Oxobutanoate + Succinate + Ammonia (R00999, EC 2.5.1.48). Catalysed by cystathionine gamma-synthase: metB.
  O-Succinyl-L-homoserine <=> L-Homocysteine. O-Succinyl-L-homoserine + Hydrogen sulfide <=> L-Homocysteine + Succinate (R01288, EC 2.5.1.48). Catalysed by cystathionine gamma-synthase: metB.
  (Indol-3-yl)acetamide <=> Indole-3-acetate. (Indol-3-yl)acetamide + H2O <=> Indole-3-acetate + Ammonia (R03096, EC 3.5.1.4). Catalysed by amidase: aam.
  3-Hydroxyanthranilate <=> Cinnavalininate. 2 3-Hydroxyanthranilate + 4 Oxygen <=> Cinnavalininate + 2 Superoxide + 2 Hydrogen peroxide + 2 H+ (R02670, EC 1.11.1.6). Catalysed by catalase: katA (CDUR_01005).
  Nicotinate D-ribonucleotide <=> Nicotinate. Nicotinate D-ribonucleotide + Diphosphate + ADP + Orthophosphate <=> Nicotinate + 5-Phospho-alpha-D-ribose 1-diphosphate + ATP + H2O + H+ (R01724, EC 6.3.4.21). Catalysed by nicotinate phosphoribosyltransferase: pncB1 (CDUR_10860).
  Nicotinate <=> Nicotinamide. Nicotinamide + H2O <=> Nicotinate + Ammonia (R01268, EC 3.5.1.19). Catalysed by nicotinamidase/pyrazinamidase: CDUR_10575.
  Nicotinate D-ribonucleotide <=> Deamino-NAD+. Deamino-NAD+ + H2O <=> AMP + Nicotinate D-ribonucleotide (R03004, EC 3.6.1.22). Catalysed by NAD+ diphosphatase: nudC (CDUR_03185).
  Nicotinate D-ribonucleoside <=> Nicotinate. Nicotinate D-ribonucleoside + Orthophosphate <=> Nicotinate + alpha-D-Ribose 1-phosphate + H+ (R02295, EC 2.4.2.1). Catalysed by purine-nucleoside phosphorylase: deoD.
  NAD+ <=> NADP+. ATP + NAD+ <=> ADP + NADP+ (R00104, EC 2.7.1.23). Catalysed by NAD+ kinase: ppnK (CDUR_06150).
  NAD+ <=> Nicotinamide. NAD+ + Histone N6-acetyl-L-lysine + H2O <=> Nicotinamide + Histone-L-lysine + O-Acetyl-ADP-ribose + H+ (R10633, EC 2.3.1.286). Catalysed by NAD-dependent protein deacetylase/lipoamidase: cobB2 (CDUR_11240).
  NAD+ <=> Nicotinamide. NAD+ + Protein N6-acetyl-L-lysine + H2O <=> Nicotinamide + Protein lysine + O-Acetyl-ADP-ribose + H+ (R10634, EC 2.3.1.286). Catalysed by NAD-dependent protein deacetylase/lipoamidase: cobB2.
  dGDP <=> dGTP. dGTP + Pyruvate <=> dGDP + Phosphoenolpyruvate (R01858, EC 2.7.1.40). Catalysed by pyruvate kinase: pyk.
  dGDP <=> dGMP. ATP + dGMP <=> ADP + dGDP (R02090, EC 2.7.4.8). Catalysed by guanylate kinase: gmk.
  dCDP <=> dCMP. ATP + dCMP <=> ADP + dCDP (R01665, EC 2.7.4.25). Catalysed by CMP/dCMP kinase: cmk.
  L-Alanine <=> D-Alanine (R00401, EC 5.1.1.1). Catalysed by alanine racemase: alr (CDUR_02095).
  4-Guanidinobutanamide <=> 4-Guanidinobutanoate. 4-Guanidinobutanamide + H2O <=> 4-Guanidinobutanoate + Ammonia (R03180, EC 3.5.1.4). Catalysed by amidase: aam.
  Indole <=> L-Tryptophan. L-Serine + Indole <=> L-Tryptophan + H2O (R00674, EC 4.2.1.20). Catalysed by tryptophan synthase alpha chain: trpA; tryptophan synthase beta chain: trpB1, trpB2.
  D-Gluconic acid <=> 6-Phospho-D-gluconate. ATP + D-Gluconic acid <=> ADP + 6-Phospho-D-gluconate (R01737, EC 2.7.1.12). Catalysed by gluconokinase: gntK (CDUR_10930).
  O-Phospho-L-serine <=> L-Cysteine. O-Phospho-L-serine + Hydrogen sulfide <=> L-Cysteine + Orthophosphate (R07274, EC 2.5.1.47). Catalysed by cysteine synthase: cysK1.
  dTTP <=> dTMP. dTTP + H2O <=> dTMP + Diphosphate (R11323, EC 3.6.1.-). Catalysed by nucleoside triphosphate pyrophosphatase: yceF.
  7,8-Diaminononanoate <=> 8-Amino-7-(carboxyamino)nonanoate. 7,8-Diaminononanoate + CO2 <=> 8-Amino-7-(carboxyamino)nonanoate (R12933, EC 6.3.3.3). Catalysed by dethiobiotin synthetase: bioD.
  Biotin <=> Biotinyl-5'-AMP. ATP + Biotin <=> Diphosphate + Biotinyl-5'-AMP (R01074, EC 6.3.4.15). Catalysed by BirA family transcriptional regulator, biotin operon repressor / biotin---[acetyl-CoA-carboxylase] ligase: birA (CDUR_02850).
  Biotinyl-5'-AMP <=> Holo-[carboxylase]. Biotinyl-5'-AMP + Apo-[carboxylase] <=> AMP + Holo-[carboxylase] (R05145, EC 6.3.4.15). Catalysed by BirA family transcriptional regulator, biotin operon repressor / biotin---[acetyl-CoA-carboxylase] ligase: birA.
  Urea <=> HCO3-. Urea + 2 H2O <=> HCO3- + 2 Ammonia (R13420, EC 3.5.1.5). Catalysed by urease subunit alpha: ureC (CDUR_09360); urease subunit beta: ureB (CDUR_09355); urease subunit gamma: ureA (CDUR_09350).
  HCO3- <=> CO2. HCO3- + H+ <=> CO2 + H2O (R10092, EC 4.2.1.1). Catalysed by carbonic anhydrase: cynT (CDUR_11775).
  ADP-glucose <=> alpha-Maltose 1-phosphate. ADP-glucose + D-Glucose 1-phosphate <=> ADP + alpha-Maltose 1-phosphate (R11530, EC 2.4.1.342). Catalysed by alpha-maltose-1-phosphate synthase: glgA (CDUR_04895).
  alpha-Maltose 1-phosphate <=> Amylose. alpha-Maltose 1-phosphate + Amylose(n) <=> Orthophosphate + Amylose(n+2) (R09994, EC 2.4.99.16). Catalysed by starch synthase (maltosyl-transferring): glgE (CDUR_05205).
  Starch <=> Dextrin. Starch <=> Dextrin + Maltose (R02112, EC 3.2.1.1). Catalysed by maltose alpha-D-glucosyltransferase / alpha-amylase: treS (CDUR_09900).
  Maltodextrin <=> Maltose. Maltodextrin + H2O <=> Maltose (R11262, EC 3.2.1.1). Catalysed by maltose alpha-D-glucosyltransferase / alpha-amylase: treS.
  Maltose <=> alpha,alpha-Trehalose (R01557, EC 5.4.99.16). Catalysed by maltose alpha-D-glucosyltransferase / alpha-amylase: treS.
  Maltose <=> D-Glucose. Amylose + n D-Glucose <=> n Maltose (R05196, EC 2.4.1.25). Catalysed by 4-alpha-glucanotransferase: malQ.
  Tetrahydrobiopterin <=> 7,8-Dihydrobiopterin. Tetrahydrobiopterin + NADP+ <=> 7,8-Dihydrobiopterin + NADPH + H+ (R11765, EC 1.5.1.3). Catalysed by dihydrofolate reductase: folA.
  Reduced FMN <=> Dimethylbenzimidazole. Reduced FMN + Oxygen <=> Dimethylbenzimidazole + D-Erythrose 4-phosphate + H2O (R09083, EC 1.13.11.79). Catalysed by 5,6-dimethylbenzimidazole synthase: bluB (CDUR_11520).
  5-Oxoproline <=> L-Glutamate. ATP + 5-Oxoproline + 2 H2O <=> ADP + Orthophosphate + L-Glutamate (R00251, EC 3.5.2.9). Catalysed by 5-oxoprolinase (ATP-hydrolysing) subunit A: CDUR_04530.
  Propanoate <=> Propanoyl phosphate. ATP + Propanoate <=> ADP + Propanoyl phosphate (R01353, EC 2.7.2.1). Catalysed by acetate kinase: ackA.
  D-Tagatose 6-phosphate <=> D-Tagatose 1,6-bisphosphate. D-Tagatose 6-phosphate + ATP <=> D-Tagatose 1,6-bisphosphate + ADP (R03236, EC 2.7.1.11). Catalysed by ATP-dependent phosphofructokinase / diphosphate-dependent phosphofructokinase: pfkA.
  myo-Inositol 4-phosphate <=> myo-Inositol. myo-Inositol 4-phosphate + H2O <=> myo-Inositol + Orthophosphate (R01186, EC 3.1.3.25). Catalysed by myo-inositol-1(or 4)-monophosphatase: suhB2, impA.
  3,4-Dihydroxymandelaldehyde <=> 3,4-Dihydroxyphenylethyleneglycol. 3,4-Dihydroxyphenylethyleneglycol + NAD+ <=> 3,4-Dihydroxymandelaldehyde + NADH + H+ (R04880, EC 1.1.1.1). Catalysed by alcohol dehydrogenase, propanol-preferring: adh2.
  L-Glutamate 5-semialdehyde <=> L-Glutamate. L-Glutamate 5-semialdehyde + NAD+ + H2O <=> L-Glutamate + NADH + H+ (R00245, EC 1.2.1.88). Catalysed by RHH-type transcriptional regulator, proline utilization regulon repressor / proline dehydrogenase / delta 1-pyrroline-5-carboxylate dehydrogenase: rocA.
  3'-Phosphoadenylyl sulfate <=> Adenylyl sulfate. 3'-Phosphoadenylyl sulfate + H2O <=> Adenylyl sulfate + Orthophosphate (R00508, EC 3.1.3.7). Catalysed by 3'(2'), 5'-bisphosphate nucleotidase: cysQ (CDUR_03855); bifunctional oligoribonuclease and PAP phosphatase NrnA: nrnA (CDUR_07950).
  UDP-L-arabinose <=> UDP-L-arabinofuranose (R09009, EC 5.4.99.9). Catalysed by UDP-galactopyranose mutase: glf.
  Lactose <=> alpha-D-Glucose + D-Galactose. Lactose + H2O <=> alpha-D-Glucose + D-Galactose (R01678, EC 3.2.1.23). Catalysed by beta-galactosidase: ebgA (CDUR_11570).
  Raffinose <=> Sucrose. Raffinose + H2O <=> D-Galactose + Sucrose (R01103, EC 3.2.1.22). Catalysed by alpha-galactosidase: rafA (CDUR_06070).
  Raffinose <=> Melibiose. Raffinose + H2O <=> Melibiose + D-Fructose (R02410, EC 3.2.1.26). Catalysed by beta-fructofuranosidase: scrB1, scrB2.
  Melibiose <=> D-Glucose. Melibiose + H2O <=> D-Galactose + D-Glucose (R01101, EC 3.2.1.22). Catalysed by alpha-galactosidase: rafA.
  Stachyose <=> D-Gal alpha 1->6D-Gal alpha 1->6D-Glucose. Stachyose + H2O <=> D-Gal alpha 1->6D-Gal alpha 1->6D-Glucose + D-Fructose (R03635, EC 3.2.1.26). Catalysed by beta-fructofuranosidase: scrB1, scrB2.
  D-Gal alpha 1->6D-Gal alpha 1->6D-Glucose <=> D-Galactose. D-Gal alpha 1->6D-Gal alpha 1->6D-Glucose + H2O <=> D-Galactose + Melibiose (R05549, EC 3.2.1.22). Catalysed by alpha-galactosidase: rafA.
  Raffinose <=> Stachyose. Stachyose + H2O <=> Raffinose + D-Galactose (R03634, EC 3.2.1.22). Catalysed by alpha-galactosidase: rafA.
  sn-Glycerol 3-phosphate <=> Glycerol. sn-Glycerol 3-phosphate + H2O <=> Glycerol + Orthophosphate (R00841, EC 3.1.3.21). Catalysed by glycerol-1-phosphatase: yutF (CDUR_06135).
  sn-Glycerol 3-phosphate <=> Glycerone phosphate. sn-Glycerol 3-phosphate + NAD+ <=> Glycerone phosphate + NADH + H+ (R00842, EC 1.1.1.94). Catalysed by glycerol-3-phosphate dehydrogenase (NAD(P)+): gpsA (CDUR_05820).
  sn-Glycerol 3-phosphate <=> Glycerone phosphate. sn-Glycerol 3-phosphate + NADP+ <=> Glycerone phosphate + NADPH + H+ (R00844, EC 1.1.1.94). Catalysed by glycerol-3-phosphate dehydrogenase (NAD(P)+): gpsA.
  sn-Glycerol 3-phosphate <=> Glycerol. ATP + Glycerol <=> ADP + sn-Glycerol 3-phosphate (R00847, EC 2.7.1.30). Catalysed by glycerol kinase: glpK (CDUR_02770).
  N-Acetyl-D-glucosamine 6-phosphate <=> D-Glucosamine 6-phosphate. N-Acetyl-D-glucosamine 6-phosphate + H2O <=> D-Glucosamine 6-phosphate + Acetate (R02059, EC 3.5.1.25). Catalysed by N-acetylglucosamine-6-phosphate deacetylase: nagA (CDUR_07990).
  N-Acetyl-D-glucosamine 6-phosphate <=> N-Acetyl-D-mannosamine 6-phosphate (R02087, EC 5.1.3.9). Catalysed by N-acylglucosamine-6-phosphate 2-epimerase: nanE (CDUR_07995).
  Lactosylceramide <=> Globotriaosylceramide. H2O + Globotriaosylceramide <=> D-Galactose + Lactosylceramide (R05961, EC 3.2.1.22). Catalysed by alpha-galactosidase: rafA.
  CDP-diacylglycerol <=> Phosphatidylglycerophosphate. CDP-diacylglycerol + sn-Glycerol 3-phosphate <=> CMP + Phosphatidylglycerophosphate (R01801, EC 2.7.8.5). Catalysed by CDP-diacylglycerol---glycerol-3-phosphate 3-phosphatidyltransferase: pgsA2 (CDUR_07830).
  Cardiolipin <=> Phosphatidylglycerol. 2 Phosphatidylglycerol <=> Cardiolipin + Glycerol (R07390, EC 2.7.8.-). Catalysed by cardiolipin synthase A/B: ywiE (CDUR_12015).
  D-Glucose 6-phosphate <=> D-Glucose. ATP + D-Glucose <=> ADP + D-Glucose 6-phosphate (R00299, EC 2.7.1.2). Catalysed by glucokinase: nagK, glkA.
  D-Glucose 6-phosphate <=> D-Fructose 6-phosphate (R00771, EC 5.3.1.9). Catalysed by glucose-6-phosphate isomerase: pgi.
  Lactosylceramide <=> Glucosylceramide. Lactosylceramide + H2O <=> Glucosylceramide + D-Galactose (R03355, EC 3.2.1.23). Catalysed by beta-galactosidase: ebgA.
  Cys-Gly <=> Glycine + L-Cysteine. Cys-Gly + H2O <=> L-Cysteine + Glycine (R00899, EC 3.4.11.1, 3.4.11.2). Catalysed by leucyl aminopeptidase: pepA (CDUR_09270); aminopeptidase N: pepN2 (CDUR_10375).
  R-S-Cysteinylglycine <=> S-Substituted L-cysteine. R-S-Cysteinylglycine + H2O <=> S-Substituted L-cysteine + Glycine (R04951, EC 3.4.11.1, 3.4.11.2). Catalysed by leucyl aminopeptidase: pepA; aminopeptidase N: pepN2.
  Glutathione disulfide <=> Glutathione. Hydrogen peroxide + 2 Glutathione <=> Glutathione disulfide + 2 H2O (R00274, EC 1.11.1.9). Catalysed by glutathione peroxidase: gpx1 (CDUR_11500).
  Nitroalkane <=> Nitrite. Ethylnitronate + Oxygen + Reduced FMN <=> Acetaldehyde + Nitrite + FMN + H2O (R00025, EC 1.13.12.16). Catalysed by nitronate monooxygenase: CDUR_04265.
  L-Asparagine <=> L-Aspartate. L-Asparagine + H2O <=> L-Aspartate + Ammonia (R00485, EC 3.5.1.1). Catalysed by L-asparaginase: ansA (CDUR_08920).
  L-Asparagine <=> L-Aspartate. ATP + L-Aspartate + L-Glutamine + H2O <=> AMP + Diphosphate + L-Asparagine + L-Glutamate (R00578, EC 6.3.5.4). Catalysed by asparagine synthase (glutamine-hydrolysing): asnB (CDUR_09230).
  ITP <=> IMP. ITP + H2O <=> IMP + Diphosphate (R00720, EC 3.6.1.66). Catalysed by XTP/dITP diphosphohydrolase: rdgB.
  ITP <=> IDP. ATP + IDP <=> ADP + ITP (R00722, EC 2.7.4.6). Catalysed by nucleoside-diphosphate kinase: ndk.
  Ethanol <=> Acetaldehyde. Ethanol + NADP+ <=> Acetaldehyde + NADPH + H+ (R00746, EC 1.1.1.2). Catalysed by alcohol dehydrogenase (NADP+): adhA (CDUR_05340).
  Ethanol <=> Acetaldehyde. Ethanol + NAD+ <=> Acetaldehyde + NADH + H+ (R00754, EC 1.1.1.1). Catalysed by alcohol dehydrogenase, propanol-preferring: adh2.
  Dolichyl phosphate D-mannose <=> GDP-mannose + Dolichyl phosphate. GDP-mannose + Dolichyl phosphate <=> GDP + Dolichyl phosphate D-mannose (R01009, EC 2.4.1.83). Catalysed by dolichol-phosphate mannosyltransferase: CDUR_06710.
  D-Ribose <=> D-Ribose 5-phosphate. ATP + D-Ribose <=> ADP + D-Ribose 5-phosphate (R01051, EC 2.7.1.15). Catalysed by ribokinase: rbsK (CDUR_10205).
  O-Acetyl-L-homoserine <=> L-Homocysteine. O-Acetyl-L-homoserine + Hydrogen sulfide <=> L-Homocysteine + Acetate (R01287, EC 2.5.1.49). Catalysed by O-acetylhomoserine (thiol)-lyase: metZ.
  Cob(I)alamin <=> Cobamide coenzyme. ATP + Cob(I)alamin <=> Triphosphate + Cobamide coenzyme (R01492, EC 2.5.1.17). Catalysed by cob(I)alamin adenosyltransferase: CDUR_11090; cob(I)alamin adenosyltransferase: cobO.
  (R)-S-Lactoylglutathione <=> (R)-Lactate. (R)-S-Lactoylglutathione + H2O <=> Glutathione + (R)-Lactate (R01736, EC 3.1.2.6). Catalysed by hydroxyacylglutathione hydrolase: CDUR_07300.
  O-Acetyl-L-homoserine <=> L-Homoserine. Acetyl-CoA + L-Homoserine <=> CoA + O-Acetyl-L-homoserine (R01776, EC 2.3.1.31). Catalysed by homoserine O-acetyltransferase/O-succinyltransferase: metX.
  O-Acetyl-L-homoserine <=> L-Homocysteine. O-Acetyl-L-homoserine + Thiosulfate + Thioredoxin + H+ <=> L-Homocysteine + Sulfite + Thioredoxin disulfide + Acetate (R02026). Catalysed by cystathionine gamma-synthase: metB; O-acetylhomoserine (thiol)-lyase: metZ.
  Mannitol <=> D-Mannitol 1-phosphate. D-Mannitol 1-phosphate + H2O <=> Mannitol + Orthophosphate (R02167, EC 3.1.3.22). Catalysed by mannitol-1-/sugar-/sorbitol-6-phosphatase: yfbT (CDUR_08505).
  D-Mannitol 1-phosphate <=> D-Fructose 6-phosphate. D-Mannitol 1-phosphate + NAD+ <=> D-Fructose 6-phosphate + NADH + H+ (R00758, EC 1.1.1.17). Catalysed by mannitol-1-phosphate 5-dehydrogenase: mtlD (CDUR_05570).
  (S)-Lactaldehyde <=> (S)-Lactate. (S)-Lactaldehyde + NAD+ + H2O <=> (S)-Lactate + NADH + H+ (R01446, EC 1.2.1.22). Catalysed by lactaldehyde dehydrogenase / glycolaldehyde dehydrogenase: aldA.
  Nicotinamide-beta-riboside <=> Nicotinamide. Nicotinamide-beta-riboside + Orthophosphate <=> Nicotinamide + alpha-D-Ribose 1-phosphate (R02294, EC 2.4.2.1). Catalysed by purine-nucleoside phosphorylase: deoD.
  Nicotinamide D-ribonucleotide <=> NAD+. NAD+ + H2O <=> AMP + Nicotinamide D-ribonucleotide (R00103, EC 3.6.1.22). Catalysed by NAD+ diphosphatase: nudC.
  Nicotinamide D-ribonucleotide <=> NAD+. ATP + Nicotinamide D-ribonucleotide <=> Diphosphate + NAD+ (R00137, EC 2.7.7.1, 2.7.7.18). Catalysed by nicotinate-nucleotide adenylyltransferase: nadD; HTH-type transcriptional regulator, transcriptional repressor of NAD biosynthesis genes: nadR.
  Nicotinamide D-ribonucleotide <=> Nicotinate D-ribonucleotide. Nicotinamide D-ribonucleotide + H2O <=> Nicotinate D-ribonucleotide + Ammonia (R02322, EC 3.5.1.42). Catalysed by nicotinamide-nucleotide amidase: cinA (CDUR_07825).
  Nicotinamide-beta-riboside <=> Nicotinamide D-ribonucleotide. ATP + Nicotinamide-beta-riboside <=> ADP + Nicotinamide D-ribonucleotide (R02324, EC 2.7.1.22). Catalysed by HTH-type transcriptional regulator, transcriptional repressor of NAD biosynthesis genes: nadR.
  L-Rhamnose <=> L-Rhamnulose (R02437, EC 5.3.1.14). Catalysed by L-rhamnose isomerase / sugar isomerase: rhaA (CDUR_03945).
  L-Rhamnulose <=> L-Rhamnulose 1-phosphate. ATP + L-Rhamnulose <=> ADP + L-Rhamnulose 1-phosphate (R03014, EC 2.7.1.5). Catalysed by rhamnulokinase: rhaB1, rhaB2.
  L-Rhamnulose 1-phosphate <=> Glycerone phosphate. L-Rhamnulose 1-phosphate <=> Glycerone phosphate + (S)-Lactaldehyde (R02263, EC 4.1.2.19). Catalysed by rhamnulose-1-phosphate aldolase: rhaD.
  Deoxyuridine <=> Uracil. Deoxyuridine + Orthophosphate <=> Uracil + 2-Deoxy-D-ribose 1-phosphate (R02484, EC 2.4.2.1). Catalysed by purine-nucleoside phosphorylase: deoD.
  Mannitol <=> D-Mannitol 1-phosphate. Protein N(pi)-phospho-L-histidine + Mannitol <=> Protein histidine + D-Mannitol 1-phosphate (R02704, EC 2.7.1.197). Catalysed by mannitol PTS system EIICBA or EIICB component: mtlA (CDUR_05575).
  beta-D-Fructose 6-phosphate <=> alpha-D-Glucose 6-phosphate. alpha-D-Glucose 6-phosphate <=> beta-D-Fructose 6-phosphate (R02740, EC 5.3.1.9). Catalysed by glucose-6-phosphate isomerase: pgi.
  2-Deoxy-D-ribose 5-phosphate <=> D-Glyceraldehyde 3-phosphate. 2-Deoxy-D-ribose 5-phosphate <=> D-Glyceraldehyde 3-phosphate + Acetaldehyde (R01066, EC 4.1.2.4). Catalysed by deoxyribose-phosphate aldolase: deoC (CDUR_01435).
  2-Deoxy-D-ribose 5-phosphate <=> Deoxyribose. 2-Deoxy-D-ribose 5-phosphate + ADP <=> Deoxyribose + ATP (R02750, EC 2.7.1.15). Catalysed by ribokinase: rbsK.
  UDP-N-acetylmuramoyl-L-alanine <=> UDP-N-acetylmuramoyl-L-alanyl-D-glutamate. ATP + UDP-N-acetylmuramoyl-L-alanine + D-Glutamate <=> ADP + Orthophosphate + UDP-N-acetylmuramoyl-L-alanyl-D-glutamate (R02783, EC 6.3.2.9). Catalysed by UDP-N-acetylmuramoylalanine--D-glutamate ligase: murD (CDUR_09060).
  UDP-N-acetylmuramoyl-L-alanyl-gamma-D-glutamyl-L-lysine <=> UDPMurNAc(oyl-L-Ala-D-gamma-Glu-L-Lys-D-Ala-D-Ala). ATP + UDP-N-acetylmuramoyl-L-alanyl-gamma-D-glutamyl-L-lysine + D-Alanyl-D-alanine <=> ADP + Orthophosphate + UDPMurNAc(oyl-L-Ala-D-gamma-Glu-L-Lys-D-Ala-D-Ala) (R04573, EC 6.3.2.10). Catalysed by UDP-N-acetylmuramoyl-tripeptide--D-alanyl-D-alanine ligase: murF.
  UDPMurNAc(oyl-L-Ala-D-gamma-Glu-L-Lys-D-Ala-D-Ala) <=> MurAc(oyl-L-Ala-D-gamma-Glu-L-Lys-D-Ala-D-Ala)-diphospho-undecaprenol. UDPMurNAc(oyl-L-Ala-D-gamma-Glu-L-Lys-D-Ala-D-Ala) + di-trans,poly-cis-Undecaprenyl phosphate <=> UMP + MurAc(oyl-L-Ala-D-gamma-Glu-L-Lys-D-Ala-D-Ala)-diphospho-undecaprenol (R05629, EC 2.7.8.13). Catalysed by phospho-N-acetylmuramoyl-pentapeptide-transferase: mraY.
  MurAc(oyl-L-Ala-D-gamma-Glu-L-Lys-D-Ala-D-Ala)-diphospho-undecaprenol <=> Undecaprenyl-diphospho-N-acetylmuramoyl-(N-acetylglucosamine)-L-alanyl-gamma-D-glutamyl-L-lysyl-D-alanyl-D-alanine. MurAc(oyl-L-Ala-D-gamma-Glu-L-Lys-D-Ala-D-Ala)-diphospho-undecaprenol + UDP-N-acetyl-alpha-D-glucosamine <=> Undecaprenyl-diphospho-N-acetylmuramoyl-(N-acetylglucosamine)-L-alanyl-gamma-D-glutamyl-L-lysyl-D-alanyl-D-alanine + UDP (R05662, EC 2.4.1.227). Catalysed by UDP-N-acetylglucosamine--N-acetylmuramyl-(pentapeptide) pyrophosphoryl-undecaprenol N-acetylglucosamine transferase: murG2.
  Undecaprenyl-diphospho-N-acetylmuramoyl-(N-acetylglucosamine)-L-alanyl-gamma-D-glutamyl-L-lysyl-D-alanyl-D-alanine <=> Undecaprenyl-diphospho-N-acetylmuramoyl-(N-acetylglucosamine)-L-alanyl-D-isoglutaminyl-L-lysyl-D-alanyl-D-alanine. ATP + Undecaprenyl-diphospho-N-acetylmuramoyl-(N-acetylglucosamine)-L-alanyl-gamma-D-glutamyl-L-lysyl-D-alanyl-D-alanine + Ammonia <=> ADP + Orthophosphate + Undecaprenyl-diphospho-N-acetylmuramoyl-(N-acetylglucosamine)-L-alanyl-D-isoglutaminyl-L-lysyl-D-alanyl-D-alanine (R05030, EC 6.3.5.13). Catalysed by lipid II isoglutaminyl synthase (glutamine-hydrolysing): CDUR_00810; lipid II isoglutaminyl synthase (glutamine-hydrolysing): CDUR_00815.
  XTP <=> Xanthosine 5'-phosphate. XTP + H2O <=> Xanthosine 5'-phosphate + Diphosphate (R02720, EC 3.6.1.66). Catalysed by XTP/dITP diphosphohydrolase: rdgB.
  Pantetheine <=> Pantetheine 4'-phosphate. ATP + Pantetheine <=> ADP + Pantetheine 4'-phosphate (R02971, EC 2.7.1.33). Catalysed by type I pantothenate kinase: coaA.
  3-Mercaptolactate <=> Mercaptopyruvate. 3-Mercaptolactate + NAD+ <=> Mercaptopyruvate + NADH + H+ (R03104, EC 1.1.1.27). Catalysed by L-lactate dehydrogenase: ldhA.
  UDP-N-acetylmuramoyl-L-alanine <=> UDP-N-acetylmuramate. ATP + UDP-N-acetylmuramate + L-Alanine <=> ADP + Orthophosphate + UDP-N-acetylmuramoyl-L-alanine (R03193, EC 6.3.2.8). Catalysed by UDP-N-acetylmuramate--alanine ligase: murC (CDUR_09045).
  O-Acetyl-L-homoserine <=> L-Cystathionine. O-Acetyl-L-homoserine + L-Cysteine <=> L-Cystathionine + Acetate (R03217, EC 2.5.1.48). Catalysed by cystathionine gamma-synthase: metB.
  2-Carboxy-2,5-dihydro-5-oxofuran-2-acetate <=> 2-Oxo-2,3-dihydrofuran-5-acetate. 2-Carboxy-2,5-dihydro-5-oxofuran-2-acetate <=> 2-Oxo-2,3-dihydrofuran-5-acetate + CO2 (R03470, EC 4.1.1.44). Catalysed by 4-carboxymuconolactone decarboxylase: CDUR_08180.
  Carbamate <=> Carbamoyl phosphate. ATP + Carbamate <=> ADP + Carbamoyl phosphate (R01395, EC 6.3.5.5). Catalysed by carbamoyl-phosphate synthase large subunit: carB; carbamoyl-phosphate synthase small subunit: carA.
  D-Allose 6-phosphate <=> D-Allulose 6-phosphate (R09030, EC 5.3.1.6). Catalysed by ribose 5-phosphate isomerase B: rpiB.
  L-Selenocysteine <=> L-Alanine + Hydrogen selenide. L-Selenocysteine + Reduced acceptor <=> Hydrogen selenide + L-Alanine + Acceptor (R03599, EC 4.4.1.16). Catalysed by cysteine desulfurase / selenocysteine lyase: csd2 (CDUR_06415).
  Phylloquinone <=> Phylloquinol. Phylloquinone + NADH + H+ <=> Phylloquinol + NAD+ (R03816, EC 1.6.5.2). Catalysed by NAD(P)H dehydrogenase (quinone): kefF.
  Glutaminyl-tRNA <=> L-Glutamyl-tRNA(Gln). Glutaminyl-tRNA + L-Glutamate + Orthophosphate + ADP <=> L-Glutamyl-tRNA(Gln) + L-Glutamine + ATP + H2O (R03905, EC 6.3.5.7). Catalysed by aspartyl-tRNA(Asn)/glutamyl-tRNA(Gln) amidotransferase subunit A: gatA1 (CDUR_05330); aspartyl-tRNA(Asn)/glutamyl-tRNA(Gln) amidotransferase subunit B: gatB (CDUR_05435); aspartyl-tRNA(Asn)/glutamyl-tRNA(Gln) amidotransferase subunit C: gatC (CDUR_05325).
  alpha-D-Galactosyl-(1->4)-beta-D-galactosyl-(1->4)-beta-D-glucosyl-(1<->1)-ceramide <=> Lactosylceramide. alpha-D-Galactosyl-(1->4)-beta-D-galactosyl-(1->4)-beta-D-glucosyl-(1<->1)-ceramide + H2O <=> D-Galactose + Lactosylceramide (R03618, EC 3.2.1.22). Catalysed by alpha-galactosidase: rafA.
  L-Selenocysteine <=> L-Selenocystathionine. O-Phosphorylhomoserine + L-Selenocysteine <=> L-Selenocystathionine + Orthophosphate (R04944, EC 2.5.1.48). Catalysed by cystathionine gamma-synthase: metB.
  L-Selenocystathionine <=> Selenohomocysteine. L-Selenocystathionine + H2O <=> Selenohomocysteine + Ammonia + Pyruvate (R04941, EC 4.4.1.13). Catalysed by cysteine-S-conjugate beta-lyase: patB.
  Selenohomocysteine <=> L-Selenomethionine. Selenohomocysteine + 5-Methyltetrahydropteroyltri-L-glutamate <=> L-Selenomethionine + Tetrahydropteroyltri-L-glutamate (R09365, EC 2.1.1.13). Catalysed by 5-methyltetrahydrofolate--homocysteine methyltransferase: metH.
  L-Selenomethionine <=> Selenomethionyl-tRNA(Met). ATP + L-Selenomethionine + tRNA(Met) <=> AMP + Diphosphate + Selenomethionyl-tRNA(Met) (R04773, EC 6.1.1.10). Catalysed by methionyl-tRNA synthetase: metG (CDUR_04090).
  L-Selenocysteine <=> L-Selenocystathionine. O-Succinyl-L-homoserine + L-Selenocysteine <=> L-Selenocystathionine + Succinate (R04946, EC 2.5.1.48). Catalysed by cystathionine gamma-synthase: metB.
  trans-3-Chloroallyl aldehyde <=> trans-3-Chloro-2-propene-1-ol. trans-3-Chloro-2-propene-1-ol + NAD+ <=> trans-3-Chloroallyl aldehyde + NADH + H+ (R05233, EC 1.1.1.1). Catalysed by alcohol dehydrogenase, propanol-preferring: adh2.
  cis-3-Chloroallyl aldehyde <=> cis-3-Chloro-2-propene-1-ol. cis-3-Chloro-2-propene-1-ol + NAD+ <=> cis-3-Chloroallyl aldehyde + NADH + H+ (R05234, EC 1.1.1.1). Catalysed by alcohol dehydrogenase, propanol-preferring: adh2.
  Cobalt-precorrin 3 <=> Cobalt-precorrin 4. Cobalt-precorrin 3 + S-Adenosyl-L-methionine <=> Cobalt-precorrin 4 + S-Adenosyl-L-homocysteine (R05809, EC 2.1.1.131). Catalysed by precorrin-2 C20-methyltransferase / precorrin-3B C17-methyltransferase: cobI.
  (S)-2-Aminobutanoate <=> 2-Oxobutanoate. (S)-2-Aminobutanoate + 2-Oxoglutarate <=> 2-Oxobutanoate + L-Glutamate (R10991, EC 2.6.1.42). Catalysed by branched-chain amino acid aminotransferase: ilvE.

[Other genes on the map]
  atpB (CDUR_05135): F-type H+-transporting ATPase subunit a [K02108]
  atpF (CDUR_05145): F-type H+-transporting ATPase subunit b [K02109]
  atpE (CDUR_05140): F-type H+-transporting ATPase subunit c [K02110]
  atpA (CDUR_05155): ATP synthase subunit alpha [K02111; EC 7.1.2.2, 7.2.2.1]
  atpD (CDUR_05165): ATP synthase subunit beta [K02112; EC 7.1.2.2, 7.2.2.1]
  atpH (CDUR_05150): F-type H+-transporting ATPase subunit delta [K02113]
  atpC (CDUR_05170): F-type H+-transporting ATPase subunit epsilon [K02114]
  atpG (CDUR_05160): F-type H+-transporting ATPase subunit gamma [K02115]
  ctaD (CDUR_10905): Cytochrome c oxidase subunit 1 [K02274; EC 7.1.1.9]
  ctaC (CDUR_09225): Cytochrome c oxidase subunit 2 precursor [K02275; EC 7.1.1.9]
  ctaE (CDUR_09210): Cytochrome c oxidase subunit 3 [K02276; EC 7.1.1.9]
  nagB (CDUR_07985): Glucosamine-6-phosphate deaminase [K02564; EC 3.5.99.6]
  pbpB (CDUR_09080): Penicillin-binding protein PbpB [K03587; EC 3.4.16.4]
  CDUR_06670: NADH dehydrogenase-like protein [K03885; EC 1.6.5.9]
  qcrC (CDUR_09205): Menaquinol-cytochrome c reductase cytochrome c subunit [K03889; EC 7.1.1.8]
  aioB (CDUR_09200): Arsenite oxidase subunit AioB precursor [K03890; EC 7.1.1.8]
  qcrB (CDUR_09195): Menaquinol-cytochrome c reductase cytochrome b subunit [K03891; EC 7.1.1.8]
  pbpA (CDUR_00150): penicillin-binding protein A [K05364]
  dacB1 (CDUR_02720): D-alanyl-D-alanine carboxypeptidase DacB precursor [K07258; EC 3.4.16.4]
  dacB2 (CDUR_11915): D-alanyl-D-alanine carboxypeptidase DacB precursor [K07259; EC 3.4.16.4, 3.4.21.-]
  pvdA (CDUR_00250): L-ornithine 5-monooxygenase [K10531; EC 1.14.13.195, 1.14.13.196]
  aftA (CDUR_00520): Arabinofuranosyltransferase AftA [K13686; EC 2.4.2.46]
  CDUR_12580: arabinofuranosyltransferase [K13687; EC 2.4.2.-]
  ctaF (CDUR_09220): Cytochrome c oxidase polypeptide 4 [K27109; EC 7.1.1.9]
  lytR (CDUR_02980): cell wall biosynthesis protein [K27775]

This pathway is Metabolic pathways - Corynebacterium durum.
KEGG pathway cdur01100

[Modules complete in this genome]
  Valine/isoleucine biosynthesis, pyruvate => valine / 2-oxobutanoate => isoleucine (M00019)
  Serine biosynthesis, glycerate-3P => serine (M00020)
  Cysteine biosynthesis, serine => cysteine (M00021)
  Shikimate pathway, phosphoenolpyruvate + erythrose-4P => chorismate (M00022)
  Tryptophan biosynthesis, chorismate => tryptophan (M00023)
  C10-C20 isoprenoid biosynthesis, bacteria (M00364)
  C10-C20 isoprenoid biosynthesis, archaea (M00365)
  Histidine biosynthesis, PRPP => histidine (M00026)
  Ornithine biosynthesis, glutamate => ornithine (M00028)
  De novo purine biosynthesis, PRPP + glutamine => IMP (M00048)
  Adenine ribonucleotide biosynthesis, IMP => ADP,ATP (M00049)
  Guanine ribonucleotide biosynthesis, IMP => GDP,GTP (M00050)
  Deoxyribonucleotide biosynthesis, ADP/GDP/CDP/UDP => dATP/dGTP/dCTP/dUTP (M00053)
  beta-Oxidation, acyl-CoA synthesis (M00086)
  Histidine degradation, histidine => N-formiminoglutamate => glutamate (M00045)
  Citrate cycle, first carbon oxidation, oxaloacetate => 2-oxoglutarate (M00010)
  Citrate cycle, second carbon oxidation, 2-oxoglutarate => oxaloacetate (M00011)
  Glycolysis, core module involving three-carbon compounds (M00002)
  Gluconeogenesis, oxaloacetate => fructose-6P (M00003)
  Pentose phosphate pathway (Pentose phosphate cycle) (M00004)
  PRPP biosynthesis, ribose-5P => PRPP (M00005)
  Pentose phosphate pathway, oxidative phase, glucose-6P => ribulose-5P (M00006)
  Glycolysis (Embden-Meyerhof pathway), glucose => pyruvate (M00001)
  Pentose phosphate pathway, non-oxidative phase, fructose-6P => ribose-5P (M00007)
  Citrate cycle (TCA cycle, Krebs cycle) (M00009)
  Proline biosynthesis, glutamate => proline (M00015)
  Lysine biosynthesis, succinyl-DAP pathway, aspartate => lysine (M00016)
  Methionine biosynthesis, aspartate => homoserine => methionine (M00017)
  Threonine biosynthesis, aspartate => homoserine => threonine (M00018)
  Coenzyme A biosynthesis, pantothenate => CoA (M00120)
  Cobalamin biosynthesis, cobyrinate a,c-diamide => cobalamin (M00122)
  Propanoyl-CoA metabolism, propanoyl-CoA => succinyl-CoA (M00741)
  Cytochrome bc1 complex respiratory unit (M00151)
  Cytochrome c oxidase, prokaryotes (M00155)
  UDP-Glc biosynthesis, Glc => UDP-Glc (M00549)
  Betaine biosynthesis, choline => betaine (M00555)
  Galactose degradation, Leloir pathway, galactose => alpha-D-glucose-1P (M00632)
  UDP-Gal biosynthesis, Gal => UDP-Gal (M00554)
  Isoleucine biosynthesis, threonine => 2-oxobutanoate => isoleucine (M00570)
  F-type ATPase, prokaryotes and chloroplasts (M00157)
  Phosphate acetyltransferase-acetate kinase pathway, acetyl-CoA => acetate (M00579)
  Leucine biosynthesis, 2-oxoisovalerate => 2-oxoisocaproate (M00432)
  Fatty acid biosynthesis, elongation (M00083)
  CAM (Crassulacean acid metabolism), dark (M00168)
  Pyruvate oxidation, pyruvate => acetyl-CoA (M00307)
  Arginine biosynthesis, ornithine => arginine (M00844)
  dTDP-L-Rha biosynthesis, Glc-1P => dTDP-L-Rha (M00793)
  Lipoic acid biosynthesis, plants and bacteria, octanoyl-ACP => dihydrolipoyl-E2/H (M00881)
  Pyrimidine deoxyribonucleotide biosynthesis, UDP => dTTP (M00938)
  Proline degradation, proline => glutamate (M00970)
  Heme biosynthesis, bacteria, glutamyl-tRNA => coproporphyrin III => heme (M00926)
  UDP-GlcNAc biosynthesis, prokaryotes, Fru-6P => UDP-GlcNAc (M00909)
  Pyridoxal phosphate biosynthesis, R5P + glyceraldehyde-3P + glutamine => pyridoxal-P (M00916)
  Thiamine salvage pathway, HMP/HET => TMP (M00899)
  UDP-MurNAc biosynthesis, Fru-6P => UDP-MurNAc (M00995)
  Galactofuranan biosynthesis, decaprenyl phosphate + UDP-GlcNAc (+ dTDP-Rha/UDP-Galf) => GL-5 (M00888)
  Mycolic acid biosynthesis, meromycolic acid + alpha-carboxyacyl-CoA + trehalose => TMM => TDM/mAGP/GMM (M00887)
  UDP-Galf biosynthesis, UDP-Glc => UDP-Galf (M01004)
  GDP-Man biosynthesis, Fru-6P => GDP-Man (M01000)
